Organism: Rattus norvegicus
Category: Metabolic

## Description
A triglyceride (TG, triacylglycerol, TAG, or triacylglyceride) is an ester derived from glycerol and three fatty acids. Triglycerides are the main constituents of body fat in humans and other animals, as well as vegetable fat. They are also present in the blood to enable the bidirectional transference of adipose fat and blood glucose from the liver, and are a major component of human skin oils (Wikipedia). De novo biosynthesis of triglycerides is also known as the phosphatidic acid pathway, and it is mainly associated with the liver and adipose tissue. All membrane-localized enzymes are coloured dark green in the image. First, dihydroxyacetone phosphate (or glycerone phosphate) from glycolysis is used by the cytosolic enzyme glycerol-3-phosphate dehydrogenase [NAD(+)] to synthesize sn-glycerol 3-phosphate. Second, the mitochondrial outer membrane enzyme glycerol-3-phosphate acyltransferase esterifies an acyl-group to the sn-1 position of sn-glycerol 3-phosphate to form 1-acyl-sn-glycerol 3-phosphate (lysophosphatidic acid or LPA). The next three steps are localized to the endoplasmic reticulum membrane. The enzyme 1-acyl-sn-glycerol-3-phosphate acyltransferase converts LPA into phosphatidic acid (1,2-diacyl-sn-glycerol 3-phosphate) by esterifying an acyl-group to the sn-2 position of the glycerol backbone. Next, magnesium-dependent phosphatidate phosphatase catalyzes the conversion of phosphatidic acid into diacylglycerol. Last, the enzyme diacylglycerol O-acyltransferase synthesizes triacylglycerol from diacylglycerol and a fatty acyl-CoA.

## Proteins
Glycerol-3-phosphate dehydrogenase [NAD(+)] (Gpd1l, D3ZAP9); Glycerol-3-phosphate acyltransferase 2, mitochondrial (Gpat2, D3ZI76); 1-acylglycerol-3-phosphate O-acyltransferase 1; Lipin 2; Diacylglycerol O-acyltransferase 1 (Dgat1, Q9ERM3)

## Metabolites
Anteisopentacosanoyl-CoA; Anteisopentadecanoyl-CoA; Coenzyme A; DG(22:0/a-15:0/0:0); Dihydroxyacetone phosphate; Docosanoyl-CoA; Glycerol 3-phosphate; Hydrogen Ion; LPA(22:0/0:0); NAD; NADH; PA(22:0/a-15:0); Phosphate; TG(22:0/a-15:0/a-25:0); Water

## Steps
1. NADH + Dihydroxyacetone phosphate + Hydrogen Ion => NAD + Glycerol 3-phosphate; enzyme: Glycerol-3-phosphate dehydrogenase [NAD(+)], cytoplasmic (Gpd1l)
2. Docosanoyl-CoA + Glycerol 3-phosphate => Coenzyme A + LPA(22:0/0:0); enzyme: Glycerol-3-phosphate acyltransferase 2, mitochondrial (Gpat2)
3. Transport: LPA(22:0/0:0) [Mitochondrial Outer Membrane] => LPA(22:0/0:0) [Endoplasmic Reticulum Membrane]
4. Anteisopentadecanoyl-CoA + LPA(22:0/0:0) => Coenzyme A + PA(22:0/a-15:0); enzyme: 1-acylglycerol-3-phosphate O-acyltransferase 1
5. Water + PA(22:0/a-15:0) => DG(22:0/a-15:0/0:0) + Phosphate; enzyme: Lipin 2
6. Anteisopentacosanoyl-CoA + DG(22:0/a-15:0/0:0) => Coenzyme A + TG(22:0/a-15:0/a-25:0); enzyme: Diacylglycerol O-acyltransferase (Dgat1)

## Linked pathways
Glycolysis via Dihydroxyacetone phosphate

Pathway: De Novo Triacylglycerol Biosynthesis TG(22:0/a-15:0/a-25:0) (SMP0106226, PW107267)